AGORA2 Enterococcus faecalis TX0102: Cholesterol metabolism
Organism: Enterococcus faecalis TX0102
4 reactions and 5 genes.

1. Dimethylallyltranstransferase (DMATT), EC 2.5.1.1
   Dimethylallyl diphosphate + Isopentenyl diphosphate => Geranyl diphosphate + Diphosphate  (cytosol)
   Genes: HMPREF9504_RS12250 and unknown genes

2. Geranyltranstransferase (GRTT), EC 2.5.1.10
   Geranyl diphosphate + Isopentenyl diphosphate => Farnesyl diphosphate + Diphosphate  (cytosol)
   Genes: unknown genes and HMPREF9504_RS12250) or HMPREF9504_RS12250

3. Farnesyltranstransferase (FRTT), EC 2.5.1.29
   Farnesyl diphosphate + Isopentenyl diphosphate => 2-trans,6-trans,10-trans-geranylgeranyl diphosphate(3-) + Diphosphate  (cytosol)
   Genes: (HMPREF9504_RS04730 or HMPREF9504_RS17040) or HMPREF9504_RS17045

4. Farnesyltranstransferase (Trans, Trans, Cis-Geranylgeranyl Diphosphate-Generating) (FT), EC 2.5.1.-
   Farnesyl diphosphate + Isopentenyl diphosphate => Diphosphate + trans,trans,cis-Geranylgeranyl diphosphate  (cytosol)
   Genes: HMPREF9504_RS16090

Genes: HMPREF9504_RS12250, HMPREF9504_RS04730, HMPREF9504_RS17040, HMPREF9504_RS17045, HMPREF9504_RS16090